# Cardiolipin Biosynthesis CL(i-12:0/13:0/18:0/i-19:0) (SMP0305906)

Organism: Mus musculus
Category: Metabolite Pathway / Metabolic

## Description
Cardiolipin (CL) is an important component of the inner mitochondrial membrane where it constitutes about 20% of the total lipid composition. It is essential for the optimal function of numerous enzymes that are involved in mitochondrial energy metabolism (Wikipedia). Cardiolipin biosynthesis occurs mainly in the mitochondria, but there also exists an alternative synthesis route for CDP-diacylglycerol that takes place in the endoplasmic reticulum. This second route may supplement this pathway. All membrane-localized enzymes are coloured dark green in the image. First, dihydroxyacetone phosphate (or glycerone phosphate) from glycolysis is used by the cytosolic enzyme glycerol-3-phosphate dehydrogenase [NAD(+)] to synthesize sn-glycerol 3-phosphate. Second, the mitochondrial outer membrane enzyme glycerol-3-phosphate acyltransferase esterifies an acyl-group to the sn-1 position of sn-glycerol 3-phosphate to form 1-acyl-sn-glycerol 3-phosphate (lysophosphatidic acid or LPA). Third, the enzyme 1-acyl-sn-glycerol-3-phosphate acyltransferase converts LPA into phosphatidic acid (PA or 1,2-diacyl-sn-glycerol 3-phosphate) by esterifying an acyl-group to the sn-2 position of the glycerol backbone. PA is then transferred to the inner mitochondrial membrane to continue cardiolipin synthesis. Fourth, magnesium-dependent phosphatidate cytidylyltransferase catalyzes the conversion of PA into CDP-diacylglycerol. Fifth, CDP-diacylglycerol--glycerol-3-phosphate 3-phosphatidyltransferase synthesizes phosphatidylglycerophosphate (PGP). Sixth, phosphatidylglycerophosphatase and protein-tyrosine phosphatase dephosphorylates PGP to form phosphatidylglycerol (PG). Last, cardiolipin synthase catalyzes the synthesis of cardiolipin by transferring a phosphatidyl group from a second CDP-diacylglycerol to PG. It requires a divalent metal cation cofactor.

## References
PMID 3027100, PMID 3755721, PMID 3015943, PMID 1721057, PMID 16682971, PMID 16141072